EMBL GEMs Lysinibacillus fusiformis RB 21: Purine metabolism
Organism: Lysinibacillus fusiformis RB 21
5 reactions and 6 genes.
The model file names no subsystems; reactions are grouped by the subsystem or pathway that their identifiers have in BiGG, VMH, KEGG or MetaCyc, so a group may be only a fragment of its pathway.

reaction | equation | compartment | EC | gene rule | PMID
ALLTNt2r: Allantoin transport in via proton symport | Allantoin [extracellular space] + H+ [extracellular space] <=> Allantoin [cytosol] + H+ [cytosol] | several | - | HR49_RS16345 or HR49_RS16115 | -
DADNK: Deoxyadenosine kinase | ATP + Deoxyadenosine => ADP + DAMP + H+ | cytosol | 2.7.1.76 | HR49_RS23695 | -
DGNSK: Deoxyguanosine kinase | ATP + Deoxyguanosine => ADP + DGMP + H+ | cytosol | 2.7.1.113, 2.7.1.145, 2.7.1.74 | HR49_RS23700 | -
GNNUC: Gnnuc | Guanosine + H2O => Guanine + D-Ribose | cytosol | 3.2.2.8 | WP_082011609.1 | -
NDPK9: Nucleoside diphosphate kinase  ATPIDP | ATP + IDP => ADP + ITP | cytosol | 2.7.4.6 | ndk | -

Genes: HR49_RS16345, HR49_RS16115, HR49_RS23695, HR49_RS23700, WP_082011609.1, ndk